One subsystem of Path2Models BMID000000142766, a genome-scale metabolic model of Pseudomonas fluorescens A506: 46 reactions and 39 genes.
The model assigns no subsystems; reactions are grouped by the KEGG pathway of their KEGG reaction, so a group may be only a fragment of its pathway. Arrows are two-way because the pipeline did not curate directions.

1. protoheme IX farnesyltransferase, EC 2.5.1.-
   H2O + heme b + Farnesyl diphosphate <=> diphosphate(3-) + ferroheme o  (intracellular)
   Genes: PflA506_0065 or PflA506_4428

2. R07412
   ferroheme o <=> heme a  (intracellular)
   Genes: PflA506_0064

3. L-glutamate:tRNA(Glu) ligase (AMP-forming), EC 6.1.1.17, 6.1.1.24
   ATP + L-glutamate + tRNA(Glu) <=> diphosphate(3-) + AMP + L-glutamyl-tRNA(Glu)  (intracellular)
   Genes: PflA506_3520

4. L-glutamate-semialdehyde: NADP+ oxidoreductase(L-glutamyl-tRNA(Glu)-forming), EC 1.2.1.70
   H(+) + NADPH + L-glutamyl-tRNA(Glu) <=> (S)-4-amino-5-oxopentanoic acid zwitterion + NADP(+) + tRNA(Glu)  (intracellular)
   Genes: PflA506_0725

5. (S)-4-Amino-5-oxopentanoate 4,5-aminomutase, EC 5.4.3.8
   5-aminolevulinate <=> (S)-4-amino-5-oxopentanoic acid zwitterion  (intracellular)
   Genes: PflA506_4687

6. R05812, EC 1.3.1.54
   H(+) + cobalt-precorrin-6A + NADPH <=> NADP(+) + cobalt-dihydro-precorrin 6  (intracellular)
   Genes: PflA506_0582

7. precorrin-6Y:NADP+ oxidoreductase, EC 1.3.1.54
   H(+) + H(+) + precorrin-6A + NADPH <=> NADP(+) + precorrin-6B  (intracellular)
   Genes: PflA506_0582

8. S-Adenosyl-L-methionine:1-precorrin-6Y C5,15-methyltransferase (C-12-decarboxylating), EC 2.1.1.132
   2 H(+) + CO(2) + precorrin-8X(7-) + 2 S-adenosyl-L-homocysteine <=> 2 S-adenosyl-L-methionine + precorrin-6B  (intracellular)
   Genes: PflA506_0583

9. coproporphyrinogen-III:S-adenosyl-L-methionine oxidoreductase(decarboxylating), EC 1.3.99.22
   2 CO(2) + 2 5'-deoxyadenosine + protoporphyrinogen(2-) + 2 L-methionine zwitterion <=> 2 S-adenosyl-L-methionine + coproporphyrinogen III(4-)  (intracellular)
   Genes: PflA506_3872 or PflA506_5068 or PflA506_0022

10. S-adenosyl-L-methionine:uroporphyrin-III C-methyltransferase, EC 2.1.1.107
   H(+) + 2 S-adenosyl-L-homocysteine + dihydrosirohydrochlorin <=> 2 S-adenosyl-L-methionine + uroporphyrinogen III(8-)  (intracellular)
   Genes: PflA506_3178 or PflA506_3915 or PflA506_5217

11. S-adenosyl-L-methionine:cobalt-factor-II C20-methyltransferase, EC 2.1.1.151
   H(+) + S-adenosyl-L-homocysteine + cobalt-factor III <=> S-adenosyl-L-methionine + cobalt-sirohydrochlorin  (intracellular)
   Genes: PflA506_0586

12. R05809, EC 2.1.1.131
   S-adenosyl-L-homocysteine + cobalt-precorrin 4 <=> S-adenosyl-L-methionine + cobalt-precorrin 3  (intracellular)
   Genes: PflA506_0587

13. cobalt-precorrin-4 methyltransferase, EC 2.1.1.133
   H(+) + S-adenosyl-L-homocysteine + cobalt-precorrin 5 <=> S-adenosyl-L-methionine + cobalt-precorrin 4  (intracellular)
   Genes: PflA506_2474

14. S-adenosyl-L-methionine:precorrin-4 C20-methyltransferase, EC 2.1.1.130
   H(+) + precorrin-3A(7-) + S-adenosyl-L-homocysteine <=> S-adenosyl-L-methionine + dihydrosirohydrochlorin  (intracellular)
   Genes: PflA506_0586

15. S-adenosyl-L-methionine:precorrin-3B C17-methyltransferase, EC 2.1.1.131
   2 H(+) + precorrin-4(8-) + S-adenosyl-L-homocysteine <=> precorrin-3B(7-) + S-adenosyl-L-methionine  (intracellular)
   Genes: PflA506_0587

16. S-adenosyl-L-methionine:precorrin-4 C11 methyltransferase, EC 2.1.1.133
   H(+) + precorrin-5(8-) + S-adenosyl-L-homocysteine <=> precorrin-4(8-) + S-adenosyl-L-methionine  (intracellular)
   Genes: PflA506_2474

17. R05219, EC 2.1.1.152
   2 H(+) + precorrin-6A + S-adenosyl-L-homocysteine + acetate <=> precorrin-5(8-) + S-adenosyl-L-methionine + H2O  (intracellular)
   Genes: PflA506_2286

18. precorrin-3A,NADH:oxygen oxidoreductase (20-hydroxylating), EC 1.14.13.83
   H(+) + NADH(2-) + precorrin-3A(7-) + dioxygen <=> precorrin-3B(7-) + H2O + NAD(+)  (intracellular)
   Genes: PflA506_0584

19. S-Adenosyl-L-methionine:uroporphyrin-III C-methyltransferase, EC 1.3.1.76, 2.1.1.107
   H(+) + NADH(2-) + sirohydrochlorin <=> NAD(+) + dihydrosirohydrochlorin  (intracellular)
   Genes: PflA506_3178

20. Uroporphyrinogen-III carboxy-lyase, EC 4.1.1.37
   4 H(+) + uroporphyrinogen III(8-) <=> 4 CO(2) + coproporphyrinogen III(4-)  (intracellular)
   Genes: PflA506_0408

21. Coproporphyrinogen:oxygen oxidoreductase(decarboxylating), EC 1.3.3.3
   2 H(+) + dioxygen + coproporphyrinogen III(4-) <=> 2 CO(2) + 2 H2O + protoporphyrinogen(2-)  (intracellular)
   Genes: PflA506_0022 or PflA506_3872 or PflA506_5068

22. Uroporphyrinogen I carboxy-lyase, EC 4.1.1.37
   4 H(+) + uroporphyrinogen I <=> 4 CO(2) + coproporphyrinogen I  (intracellular)
   Genes: PflA506_0408

23. Hydroxymethylbilane hydro-lyase(cyclizing), EC 4.2.1.75
   H2O + uroporphyrinogen III(8-) <=> preuroporphyrinogen(8-)  (intracellular)
   Genes: PflA506_5218

24. porphobilinogen:(4-[2-carboxyethyl]-3-[carboxymethyl]pyrrol-2-yl)methyltransferase (hydrolysing), EC 2.5.1.61, 4.2.1.24, 4.3.1.8
   H2O + 4 porphobilinogen(1-) <=> 4 NH4(+) + preuroporphyrinogen(8-)  (intracellular)
   Genes: PflA506_5219

25. R05222, EC 2.7.7.62
   H(+) + GTP + adenosylcobinamide phosphate(1-) <=> diphosphate(3-) + adenosylcobinamide-GDP  (intracellular)
   Genes: PflA506_3790

26. R05223, EC 2.7.8.26
   H(+) + GMP(3-) + adenosylcobalamin <=> adenosylcobinamide-GDP + alpha-ribazole  (intracellular)
   Genes: PflA506_3787

27. R04594, EC 3.1.3.73
   alpha-ribazole + phosphate <=> alpha-ribazole 5'-phosphate(2-) + H2O  (intracellular)
   Genes: PflA506_3788

28. Nicotinate-nucleotide:dimethylbenzimidazole phospho-D-ribosyltransferase, EC 2.4.2.21
   H(+) + alpha-ribazole 5'-phosphate(2-) + nicotinate <=> 5,6-dimethylbenzimidazole + nicotinate beta-D-ribonucleotide  (intracellular)
   Genes: PflA506_3789

29. protoheme ferro-lyase (protoporphyrin-forming), EC 4.99.1.1
   2 H(+) + heme b <=> Fe(2+) + Protoporphyrin  (intracellular)
   Genes: PflA506_0744

30. S-Adenosyl-L-methionine:uroporphyrin-III C-methyltransferase, EC 4.99.1.4
   H(+) + 2 H(+) + siroheme <=> Fe(2+) + sirohydrochlorin  (intracellular)
   Genes: PflA506_3178

31. Magnesium-protoporphyrin IX chelatase, EC 6.6.1.1
   H2O + ATP + Mg(2+) + Protoporphyrin <=> 3 H(+) + ADP + phosphate + Mg-protoporphyrin  (intracellular)
   Genes: PflA506_2483

32. 5-aminolevulinate hydro-lyase (adding 5-aminolevulinate and cyclizing; porphobilinogen-forming), EC 4.2.1.24
   H(+) + 2 H2O + porphobilinogen(1-) <=> 2 5-aminolevulinate  (intracellular)
   Genes: PflA506_2114 or PflA506_5202

33. Precorrin 8X 11,12-methylmutase, EC 5.4.1.2
   H(+) + precorrin-8X(7-) <=> hydrogenobyrinate  (intracellular)
   Genes: PflA506_0585

34. R05224, EC 6.3.5.9
   2 H2O + 2 ATP + 2 L-glutamine zwitterion + hydrogenobyrinate <=> 2 H(+) + 2 ADP + 2 L-glutamate + 2 phosphate + hydrogenobyrinate a,c-diamide  (intracellular)
   Genes: PflA506_3795

35. cobyrinate:L-glutamine amido-ligase (ADP-forming), EC 6.3.5.11
   2 H(+) + 2 ADP + 2 L-glutamate + 2 phosphate + cob(II)yrinic acid a,c diamide(4-) <=> cob(II)yrinate(6-) + 2 H2O + 2 ATP + 2 L-glutamine zwitterion  (intracellular)
   Genes: PflA506_3795

36. R05814, EC 5.4.1.2
   cob(II)yrinate(6-) <=> cobalt-precorrin-8X  (intracellular)
   Genes: PflA506_0585

37. R05225, EC 6.3.5.10
   4 H(+) + 4 ADP + adenosylcobyrate + 4 L-glutamate + 4 phosphate <=> adenosylcob(III)yrinate a,c-diamide + 4 H2O + 4 ATP + 4 L-glutamine zwitterion  (intracellular)
   Genes: PflA506_3791

38. ATP:cob(I)yrinic acid-a,c-diamide Cobeta-adenosyltransferase, EC 2.5.1.17
   H(+) + ATP + Cob(I)yrinate a,c diamide <=> adenosylcob(III)yrinate a,c-diamide + triphosphate(4-)  (intracellular)
   Genes: PflA506_3796 or PflA506_4238

39. ATP:cobinamide Cobeta-adenosyltransferase, EC 2.5.1.17
   H(+) + cob(I)inamide + ATP <=> triphosphate(4-) + adenosylcobinamide  (intracellular)
   Genes: PflA506_3796 or PflA506_4238

40. R05221, EC 2.7.1.156
   H(+) + ADP + adenosylcobinamide phosphate(1-) <=> ATP + adenosylcobinamide  (intracellular)
   Genes: PflA506_3790

41. R06558, EC 2.7.1.156
   H(+) + GTP + adenosylcobinamide <=> H(+) + GDP(2-) + adenosylcobinamide phosphate(1-)  (intracellular)
   Genes: PflA506_3790

42. adenosylcobyric acid:(R)-1-aminopropan-2-yl phosphate ligase, EC 6.3.1.10
   H(+) + ADP + adenosylcobinamide phosphate(1-) + phosphate <=> (R)-1-ammoniopropan-2-yl phosphate(1-) + ATP + adenosylcobyrate  (intracellular)
   Genes: PflA506_3792 or PflA506_3793

43. adenosylcobyric acid:(R)-1-aminopropan-2-ol ligase (ADP-forming), EC 6.3.1.10
   H(+) + adenosylcobinamide + ADP + phosphate <=> (2R)-2-hydroxypropylammonium + ATP + adenosylcobyrate  (intracellular)
   Genes: PflA506_3792 or PflA506_3793

44. adenosylcobinamide amidohydrolase, EC 3.5.1.90
   H2O + adenosylcobinamide <=> (2R)-2-hydroxypropylammonium + adenosylcobyrate  (intracellular)
   Genes: PflA506_3792 or PflA506_3793

45. hydrogenobyrinic-acid-a,c-diamide:cobalt cobalt-ligase (ADP-forming), EC 6.6.1.2
   H2O + ATP + Co(2+) + hydrogenobyrinate a,c-diamide <=> 3 H(+) + ADP + phosphate + cob(II)yrinic acid a,c diamide(4-)  (intracellular)
   Genes: PflA506_2482

46. cobalt-precorrin 5A acylhydrolase, EC 3.7.1.12
   H(+) + acetaldehyde + Cobalt-precorrin 5B <=> 2 H(+) + H2O + cobalt-precorrin 5  (intracellular)
   Genes: PflA506_0587 or PflA506_2475

Subsystem: Porphyrin and chlorophyll metabolism